Phenylalanine, tyrosine and tryptophan biosynthesis in Francisella tularensis subsp. novicida
Subsystem of 264.27 (emmamglass/PATHGENN), a genome-scale metabolic model of Francisella tularensis subsp. novicida. It holds 19 reactions and 25 genes.
The model file names no subsystems; reactions are grouped by the subsystem or pathway that their identifiers have in BiGG, VMH, KEGG or MetaCyc, so a group may be only a fragment of its pathway.
Gene identifiers with a prefix, such as ftd:AS84_637, appear to be sequence matches in KEGG and can belong to other species.

1. Shikimate 5-Dehydrogenase, EC 1.1.1.25, 1.1.1.282
   Shikimate + NADP ⇌ 3-Dehydroshikimate + NADPH + H+  (cytosol)
   Genes: ftd:AS84_637 or fpj:LA02_1942

2. 3-DEHYDROQUINATE-DEHYDRATASE-RXN, EC 4.2.1.10
   5-Dehydroquinate ⇌ H2O + 3-Dehydroshikimate  (cytosol)
   Genes: ftu:FTT_0471

3. L-Arogenate hydro-lyase (decarboxylating), EC 4.2.1.51, 4.2.1.91
   Pretyrosine + H+ → H2O + CO2 + L-Phenylalanine  (cytosol)
   Genes: ftd:AS84_1794 or ftn:FTN_0191

4. ATP:shikimate 3-phosphotransferase, EC 2.7.1.71
   ATP + Shikimate ⇌ ADP + H+ + 3-phosphoshikimate  (cytosol)
   Genes: ftu:FTT_1155c

5. 3-Phosphoshikimate 1-Carboxyvinyltransferase, EC 2.5.1.19
   Phosphoenolpyruvate + 3-phosphoshikimate → Phosphate + 5-O--1-Carboxyvinyl-3-phosphoshikimate  (cytosol)
   Genes: ftn:FTN_1091

6. Chorismate Synthase, EC 4.2.3.5
   5-O--1-Carboxyvinyl-3-phosphoshikimate → Phosphate + Chorismate  (cytosol)
   Genes: ftu:FTT_0876c

7. Chorismate Mutase, EC 5.4.99.5
   Chorismate → Prephenate  (cytosol)
   Genes: fcn:FN3523_0030 or ftu:FTT_0834 or mmh:Mmah_1023

8. Prephenate Dehydratase, EC 4.2.1.51, 4.2.1.91
   Prephenate + H+ → H2O + CO2 + Phenylpyruvate  (cytosol)
   Genes: ftd:AS84_1794 or ftn:FTN_0191

9. Prephenate Dehydrogenase, EC 1.3.1.12
   NAD + Prephenate → NADH + CO2 + p-hydroxyphenylpyruvate  (cytosol)
   Genes: ftd:AS84_660 or tfo:BFO_1679

10. L-arogenate:2-oxoglutarate aminotransferase, EC 2.6.1.57, 2.6.1.78
   Oxaloacetate + Pretyrosine ⇌ L-Aspartate + Prephenate  (cytosol)
   Genes: mdv:C5Q96_00430

11. ANS, EC 4.1.3.27
   L-Glutamine + Chorismate → Pyruvate + L-Glutamate + H+ + Anthranilate  (cytosol)
   Genes: ftn:FTN_0823 or ftn:FTN_1777 or ftu:FTT_1802c or ftd:AS84_705

12. ANPRT, EC 2.4.2.18
   Anthranilate + PRPP → N-5-phosphoribosyl-anthranilate + PPi + H+  (cytosol)
   Genes: daa:AKL17_1428 or fcf:FNFX1_1815

13. Pra Isomerase, EC 5.3.1.24
   N-5-phosphoribosyl-anthranilate ⇌ 1-(2-carboxyphenylamino)-1-deoxyribulose 5-phosphate  (cytosol)
   Genes: ftn:FTN_1770

14. 1-(2-Carboxyphenylamino)-1-deoxy-D-ribulose-5-phosphate, EC 4.1.1.48
   1-(2-carboxyphenylamino)-1-deoxyribulose 5-phosphate + H+ → H2O + CO2 + Indoleglycerol phosphate  (cytosol)
   Genes: ftn:FTN_1770

15. (1S,2R)-1-C-(Indol-3-Yl)Glycerol 3-Phosphate D-Glyceraldehyde-3-Phosphate-Lyase, EC 4.1.2.8, 4.2.1.20
   Indoleglycerol phosphate ⇌ indol + Glyceraldehyde3-phosphate  (cytosol)
   Genes: fcf:FNFX1_1775 or ftm:FTM_0058

16. L-Serine hydro-lyase (adding indoleglycerol-phosphate), EC 4.2.1.122, 4.2.1.20
   L-Serine + indol → L-Tryptophan + H2O  (cytosol)
   Genes: fcf:FNFX1_1775 or ftm:FTM_0058

17. Chorismate Pyruvate-Lyase (Amino-Accepting; Anthranilate-Forming), EC 4.1.3.27
   NH3 + Chorismate → H2O + Pyruvate + H+ + Anthranilate  (cytosol)
   Genes: ftn:FTN_0823 or ftn:FTN_1777 or ftu:FTT_1802c or ftd:AS84_705

18. Dahpsyn-Rxn.N, EC 2.5.1.54, 4.1.2.15
   H2O + Phosphoenolpyruvate + D-Erythrose4-phosphate → DAHP + Phosphate  (cytosol)
   Genes: ftn:FTN_0842

19. 3-Dehydroquinate-Synthase-Rxn.D, EC 4.2.3.4
   DAHP → Phosphate + 5-Dehydroquinate  (cytosol)
   Genes: ftn:FTN_1135